SRR9221952.asm1 (Gibbons-Lab/2021_microbiome_course_data): genome-scale metabolic model of an organism or community that the file does not name
File SRR9221952.asm1.xml.gz in the GitHub repository Gibbons-Lab/2021_microbiome_course_data.
Description: This model was built with CarveMe version 1.5.1

The model has 2384 reactions, 1453 metabolites and 733 genes. Metabolites by compartment: cytosol 907, extracellular space 295, periplasm 251.
The model file names no subsystems; reactions are grouped by the subsystem or pathway that their identifiers have in BiGG, VMH, KEGG or MetaCyc, so a group may be only a fragment of its pathway.

Subsystems (reactions, genes):
- Exchange and demand reactions: 291, 0
- Transport, Inner Membrane: 186, 122
- Transport: 182, 167
- Nucleotide Salvage Pathway: 121, 62
- Alternate Carbon Metabolism: 111, 98
- Glycerophospholipid metabolism: 107, 22
- Cofactor and Prosthetic Group Biosynthesis: 103, 91
- Transport, Outer Membrane Porin: 86, 7
- Transport, extracellular: 55, 42
- Nucleotide Metabolism: 51, 22
- Inorganic Ion Transport and Metabolism: 49, 64
- Transport, Outer Membrane: 38, 2
- Amino Acid Metabolism: 36, 18
- Cell Envelope Biosynthesis: 36, 29
- Arginine and proline metabolism: 35, 25
- Reactions with no subsystem: 34, 24
- Glycolysis / Gluconeogenesis: 30, 44
- Purine and Pyrimidine Biosynthesis: 29, 30
- Oxidative Phosphorylation: 27, 25
- Murein Recycling: 26, 23
- Valine, leucine, and isoleucine metabolism: 22, 10
- PHAs Metabolism: 21, 1
- Transport, ABC system: 19, 10
- Methionine Metabolism: 18, 15
- Cofactor and Prosthetic Group Metabolism: 18, 24
- Tyrosine, Tryptophan, and Phenylalanine Metabolism: 18, 14
- Threonine and Lysine Metabolism: 17, 22
- Carbohydrates and related molecules: 16, 10
- Cysteine Metabolism: 15, 15
- Pyruvate metabolism: 14, 21
- Amino acids and related molecules: 14, 9
- Folate Metabolism: 14, 14
- Transport, solvent extrusion: 14, 4
- Pentose phosphate pathway: 14, 15
- Nucleotides and nucleic acids: 13, 9
- Starch and sucrose metabolism: 13, 14
- Citric Acid Cycle: 13, 15
- Nitrogen metabolism: 13, 8
- Alternate Carbon and Nitrogen source, Dipeptide Metabolism: 13, 1
- Secondary transporters: 12, 15
- Butanoate metabolism: 12, 10
- Purine metabolism: 12, 10
- ATP-driven transport: 12, 14
- Fatty Acid Metabolism: 12, 3
- Carbohydrate Metabolism: 10, 9
- Glycine and Serine Metabolism: 10, 12
- Alanine and Aspartate Metabolism: 10, 16
- Histidine metabolism: 10, 6
- Lipid Metabolism: 10, 5
- Xenobiotic tolerance: 10, 1
- Murein Biosynthesis: 10, 8
- Fructose and mannose metabolism: 9, 6
- Membrane Lipid Metabolism: 8, 7
- Vitamins and Cofactor Biosynthesis: 8, 5
- Pyrimidine metabolism: 8, 7
- Metabolite Repair: 8, 1
- Glycine, serine and threonine metabolism: 7, 6
- Alternate Carbon and Nitrogen source, Amines and Polyamines Metabolism: 7, 2
- Galactose metabolism: 7, 8
- Folate biosynthesis: 7, 5
- Glutamate metabolism: 7, 14
- Aromatic Compound degradation: 6, 3
- Transport of unknown mechanism: 6, 1
- Polyprenyl Metabolism: 6, 3
- Iron uptake and metabolism: 6, 6
- Mannan Metabolism: 6, 0
- Methylglyoxal Metabolism: 5, 10
- Nucleotides: 5, 3
- Lysine metabolism: 5, 3
- PEP-dependent transporter: 5, 11
- Glyoxylate and dicarboxylate metabolism: 5, 6
- NAD Metabolism: 5, 4
- Fatty acid activation: 5, 1
- Central Metabolism: 4, 2
- Other Amino Acid Metabolism: 4, 3
- Selenoamino acid metabolism: 4, 2
- Lysine biosynthesis: 4, 5
- Redox Metabolism: 4, 4
- Oxidoreduction of electron transfer metabolites: 4, 6
- Membrane bioenergetics: 4, 6
- Pyrimidine catabolism: 4, 2
- Valine, leucine and isoleucine degradation: 4, 1
- Fatty acid synthesis: 4, 6
- Terpenoid backbone biosynthesis: 4, 4
- Xylan Metabolism: 4, 1
- Anaplerotic Reactions: 4, 4
- Pantothenate and CoA biosynthesis: 3, 1
- Energy Production and Conversion: 3, 3
- Riboflavin metabolism: 3, 4
- Purine metabolism (De novo): 3, 4
- Vitamin B12 and protoheme metabolism: 3, 3
- Sulfur metabolism: 3, 2
- Phenylalanine, tyrosine and tryptophan biosynthesis: 3, 2
- Nicotinate and nicotinamide metabolism: 3, 2
- Alternate Carbon, Ascorbate and Aldarate Metabolism: 3, 1
- TCA cycle: 3, 3
- Inositol phosphate metabolism: 3, 1
- Vitamin B6 metabolism: 3, 1
- Thiamine metabolism: 3, 1
- Cell Wall/Membrane/Envelope Metabolism: 3, 3
- Alanine, aspartate and glutamate metabolism: 2, 2
- Stickland Reaction: 2, 2
- Glycerolipid metabolism: 2, 5
- Tryptophan metabolism: 2, 4
- Lysine degradation: 2, 0
- ROS Detoxification: 2, 2
- One carbon pool by folate: 2, 3
- Phosphate and sulfur: 2, 0
- Glucan Metabolism: 2, 1
- Glyoxylate Metabolism: 2, 2
- Glutathione metabolism: 2, 3
- Lipids: 2, 5
- Nitrite metabolism: 2, 2
- Mannitol Metabolism: 2, 0
- Channel-type facilitator: 2, 6
- Biomass and maintenance functions: 2, 2
- Phenylalanine metabolism: 2, 1
- Phosphonate and phosphate metabolism: 2, 2
- Inorganic polyphosphates metabolism: 2, 1
- Aminosugar metabolism: 2, 3
- 1 2 Propanediol Catabolism: 1, 0
- Alternate Carbon: 1, 1
- Aromatic Acid Breakdown: 1, 1
- Cofactor and Prosthetic Group Biosynthesis, Thiamine Metabolism: 1, 0
- Aminosugars metabolism: 1, 1
- Vitamins & Cofactor Biosynthesis: 1, 1
- aminophosphonate metabolism: 1, 0
- Coenzymes and prosthetic groups: 1, 1
- IMP Biosynthesis: 1, 2
- Cofactor and Prosthetic Group Biosynthesis, Pantothenate and CoA Biosynthesis: 1, 1
- Pentose and glucuronate interconversions: 1, 2
- Urea cycle/amino group metabolism: 1, 1
- Cell Envelope Biosynthesis, Cellulose Metabolism: 1, 1
- Alternate Carbon and Nitrogen source, Nucleotide Metabolism: 1, 0
- Other function: 1, 1
- Carbon metabolism: 1, 0
- Pyrimidine Biosynthesis: 1, 1
- Methionine Salvage: 1, 0
- Fatty Acid Degradation: 1, 1
- Methane metabolism: 1, 4
- Cholesterol metabolism: 1, 4
- Putative Transporters: 1, 0
- Hydrogen production: 1, 3
- Teichoic acid biosynthesis: 1, 2
- Sulfite metabolism: 1, 0
- Citrate cycle (TCA cycle): 1, 1
- Fatty acid elongation: 1, 5
- Laminarine Metabolism: 1, 1
- Photosynthesis: 1, 1
- Inositol Metabolism: 1, 0
- Propanoate metabolism: 1, 0
- beta-Alanine metabolism: 1, 1
- Respiratory chain: 1, 1
- Other: 1, 0
- Ubiquinone and other terpenoid-quinone biosynthesis: 1, 2
- ORN transport: 1, 1
- Porphyrin and chlorophyll metabolism: 1, 1
- Aromatic Compounds Degradation, Phenylacetyl CoA Catabolom: 1, 0
- Aromatic Compounds Degradation, Homogentisate pathway: 1, 0
- CoA Biosynthesis: 1, 1
- Translation: 1, 2
- Raffinose Metabolism: 1, 2
- Alternate Carbon source: 1, 1
- Glycogen and sucrose metabolism: 1, 1
- Thiamin Biosynthesis: 1, 1
- Amino sugar and nucleotide sugar metabolism: 1, 1
- Peptidoglycan Metabolism: 1, 1

Biomass reaction Biomass reaction: 0.000223 10-Formyltetrahydrofolate + 0.513689 L-Alanine + 0.000223 S-Adenosyl-L-methionine + 0.295792 L-Arginine + 0.241055 L-Asparagine + 0.241055 L-Aspartate + 54.1248 ATP + 0.005205 Calcium + 0.005205 Chloride + 0.000576 Coenzyme A + 0.0001 Co2+ + 0.133508 CTP + 0.000709 Copper + 0.09158 L-Cysteine + 0.026166 DATP + 0.027017 DCTP + 0.027017 DGTP + 0.026166 DTTP + 0.000223 Flavin adenine dinucleotide oxidized + 0.006715 Fe2+ + 0.007808 Iron (Fe3+) + 0.26316 L-Glutamine + 0.26316 L-Glutamate + 0.612638 Glycine + 0.215096 GTP + 48.6015 H2O + 0.094738 L-Histidine + 0.290529 L-Isoleucine + 0.195193 Potassium + 0.450531 L-Leucine + 0.343161 L-Lysine + 0.153686 L-Methionine + 0.008675 Magnesium + 0.000223 5,10-Methylenetetrahydrofolate + 0.000691 Manganese + 0.0001 Menaquinol 8 + 0.001831 Nicotinamide adenine dinucleotide + 0.000447 Nicotinamide adenine dinucleotide phosphate + 0.185265 L-Phenylalanine + 0.221055 L-Proline + 0.000223 Pyridoxal 5'-phosphate + 0.000223 Riboflavin C17H20N4O6 + 0.215792 L-Serine + 0.004338 Sulfate + 0.000223 5,6,7,8-Tetrahydrofolate + 0.000223 Thiamine diphosphate + 0.253687 L-Threonine + 0.056843 L-Tryptophan + 0.137896 L-Tyrosine + 0.1 Undecaprenyl-diphospho-N-acetylmuramoyl-(N-acetylglucosamine)-L-ala-D-glu-meso-2,6-diaminopimeloyl-D-ala-D-ala + 0.144104 UTP + 0.423162 L-Valine + 0.000341 Zinc => 53.95 ADP + 53.95 H+ + 53.9457 Phosphate + 0.773903 Diphosphate